Cardiolipin Biosynthesis CL(20:3(11Z,14Z,17Z)/18:4(6Z,9Z,12Z,15Z)/18:2(9Z,12Z)/14:0) (SMP0326338)

Organism: Mus musculus
Category: Metabolite Pathway / Metabolic

Description:
Cardiolipin (CL) is an important component of the inner mitochondrial membrane where it constitutes about 20% of the total lipid composition. It is essential for the optimal function of numerous enzymes that are involved in mitochondrial energy metabolism (Wikipedia). Cardiolipin biosynthesis occurs mainly in the mitochondria, but there also exists an alternative synthesis route for CDP-diacylglycerol that takes place in the endoplasmic reticulum. This second route may supplement this pathway. All membrane-localized enzymes are coloured dark green in the image. First, dihydroxyacetone phosphate (or glycerone phosphate) from glycolysis is used by the cytosolic enzyme glycerol-3-phosphate dehydrogenase [NAD(+)] to synthesize sn-glycerol 3-phosphate. Second, the mitochondrial outer membrane enzyme glycerol-3-phosphate acyltransferase esterifies an acyl-group to the sn-1 position of sn-glycerol 3-phosphate to form 1-acyl-sn-glycerol 3-phosphate (lysophosphatidic acid or LPA). Third, the enzyme 1-acyl-sn-glycerol-3-phosphate acyltransferase converts LPA into phosphatidic acid (PA or 1,2-diacyl-sn-glycerol 3-phosphate) by esterifying an acyl-group to the sn-2 position of the glycerol backbone. PA is then transferred to the inner mitochondrial membrane to continue cardiolipin synthesis. Fourth, magnesium-dependent phosphatidate cytidylyltransferase catalyzes the conversion of PA into CDP-diacylglycerol. Fifth, CDP-diacylglycerol--glycerol-3-phosphate 3-phosphatidyltransferase synthesizes phosphatidylglycerophosphate (PGP). Sixth, phosphatidylglycerophosphatase and protein-tyrosine phosphatase dephosphorylates PGP to form phosphatidylglycerol (PG). Last, cardiolipin synthase catalyzes the synthesis of cardiolipin by transferring a phosphatidyl group from a second CDP-diacylglycerol to PG. It requires a divalent metal cation cofactor.

Reactions among these elements:
1. Dihydroxyacetone phosphate + NADH => Glycerol 3-phosphate + NAD; catalyst: Glycerol-3-phosphate dehydrogenase [NAD(+)], cytoplasmic (Gpd1)

Proteins:
Glycerol-3-phosphate dehydrogenase [NAD(+)], cytoplasmic (Gpd1, P13707); Glycerol-3-phosphate dehydrogenase [NAD(+)], cytoplasmic (Gpd1, Q5DTS5); 1-Acyl-sn-glycerol-3-phosphate acyltransferase epsilon (Agpat5, Q9D1E8); 1-acyl-sn-glycerol-3-phosphate acyltransferase epsilon (Agpat5, Q8CGN6); Phosphatidate cytidylyltransferase 2 (Cds2, Q99L43); Phosphatidate cytidylyltransferase 2 (Cds2, Q6NSU1); CDP-diacylglycerol--glycerol-3-phosphate 3-phosphatidyltransferase, mitochondrial (Pgs1, Q8BHF7); CDP-diacylglycerol--glycerol-3-phosphate 3-phosphatidyltransferase, mitochondrial (Pgs1, Q8R4R7); Phosphatidylglycerophosphatase and protein-tyrosine phosphatase 1 (Ptpmt1, Q66GT5); Phosphatidylglycerophosphatase and protein-tyrosine phosphatase 1 (Ptpmt1, Q9D622); Glycerol-3-phosphate acyltransferase; Cardiolipin synthase

Genes in the diagram:
Gpam, Crls1

Metabolites:
Coenzyme A; Cytidine monophosphate; Cytidine triphosphate; Dihydroxyacetone phosphate; Eicosatrienoyl-CoA; Glycerol 3-phosphate; Hydrogen Ion; NAD; NADH; PG(16:0/16:0); Phosphate; Pyrophosphate; Stearidonoyl-CoA; Water

References:
PMID 3027100, PMID 3755721, PMID 3015943, PMID 1721057, PMID 16682971, PMID 16141072